Path2Models BMID000000140590: Atrazine degradation
Organism: Methylobacterium extorquens (strain CM4 / NCIMB 13688)
4 reactions and 12 genes.
The model assigns no subsystems; reactions are grouped by the KEGG pathway of their KEGG reaction, so a group may be only a fragment of its pathway. Arrows are two-way because the pipeline did not curate directions.

1. Urea amidohydrolase (MNXR5297_i), EC 3.5.1.5
   2 H(+) + urea + H2O <=> CO(2) + 2 NH4(+)  (intracellular)
   Genes: Mchl_1356 or Mchl_1357 or Mchl_1469 or Mchl_1470 or Mchl_1471 or Mchl_3242 or Mchl_3244

2. urea-1-carboxylate amidohydrolase (MNXR681_i), EC 3.5.1.54
   3 H(+) + urea-1-carboxylate + H2O <=> 2 CO(2) + 2 NH4(+)  (intracellular)
   Genes: Mchl_1264 or Mchl_4015

3. 4-(ethylamino)-2-hydroxy-6-(isopropylamino)-1,3,5-triazine ethylaminohydrolase (MNXR60338_i), EC 3.5.99.3
   H2O + 4-amino-6-chloro-1,3,5-triazin-2-ol <=> 2 H(+) + ammelide + Cl(-)  (intracellular)
   Genes: Mchl_2016 or Mchl_2080 or Mchl_3248

4. 4-(Ethylamino)-2-hydroxy-6-(isopropylamino)-1,3,5-triazine ethylaminohydrolase (MNXR6544_i), EC 3.5.99.3
   H(+) + 4-ethylamino-6-isopropylamino-1,3,5-triazin-2-ol + H2O <=> N-isopropylammelide + ethylamine  (intracellular)
   Genes: Mchl_2016 or Mchl_2080 or Mchl_3248

Genes: Mchl_1356, Mchl_1357, Mchl_1469, Mchl_1470, Mchl_1471, Mchl_3242, Mchl_3244, Mchl_1264, Mchl_4015, Mchl_2016, Mchl_2080, Mchl_3248